# Biosynthesis of cofactors - Nostoc flagelliforme (part 2 of 2)
KEGG pathway nfl01240
Organism: Nostoc flagelliforme (Prokaryotes > Bacteria > Cyanobacteriota > Nostoc)
Derived from the reference map by orthology, which does not show that the pathway is active here.

Riboflavin biosynthesis, plants and bacteria, GTP => riboflavin/FMN/FAD (module M00125, partly present)
6) 5-Amino-6-(1-D-ribitylamino)uracil + L-3,4-Dihydroxybutan-2-one 4-phosphate => 6,7-Dimethyl-8-(D-ribityl)lumazine. 5-Amino-6-(1-D-ribitylamino)uracil + L-3,4-Dihydroxybutan-2-one 4-phosphate <=> 6,7-Dimethyl-8-(D-ribityl)lumazine + 2 H2O + Orthophosphate (R04457, EC 2.5.1.78). Catalysed by 6,7-dimethyl-8-ribityllumazine synthase: COO91_06979.
7) 6,7-Dimethyl-8-(D-ribityl)lumazine => Riboflavin. 2 6,7-Dimethyl-8-(D-ribityl)lumazine <=> Riboflavin + 5-Amino-6-(1-D-ribitylamino)uracil (R00066, EC 2.5.1.9). Catalysed by riboflavin synthase: COO91_06664.
8) Riboflavin => FMN. ATP + Riboflavin <=> ADP + FMN (R00549, EC 2.7.1.26). Catalysed by riboflavin kinase / FMN adenylyltransferase: COO91_02244.
9) FMN => FAD. ATP + FMN <=> Diphosphate + FAD (R00161, EC 2.7.7.2). Catalysed by riboflavin kinase / FMN adenylyltransferase: COO91_02244.

Cobalamin biosynthesis, cobyrinate a,c-diamide => cobalamin (module M00122, partly present)
1) Cob(II)yrinate a,c diamide => Adenosyl cobyrinate a,c diamide. 2 ATP + 2 Cob(II)yrinate a,c diamide + [Reduced NADPH---hemoprotein reductase] <=> 2 Triphosphate + 2 Adenosyl cobyrinate a,c diamide + [Oxidized NADPH---hemoprotein reductase] (R12184, EC 2.5.1.17). Catalysed by cob(I)alamin adenosyltransferase: COO91_03264; cob(I)alamin adenosyltransferase: COO91_04226, COO91_06186.
2) Adenosyl cobyrinate a,c diamide => Adenosyl cobyrinate hexaamide. Adenosyl cobyrinate a,c diamide + 4 L-Glutamine + 4 ATP + 4 H2O <=> Adenosyl cobyrinate hexaamide + 4 L-Glutamate + 4 Orthophosphate + 4 ADP (R05225, EC 6.3.5.10). Catalysed by adenosylcobyric acid synthase: COO91_05711.
3) Adenosyl cobyrinate hexaamide => Adenosyl cobinamide. ATP + Adenosyl cobyrinate hexaamide + (R)-1-Aminopropan-2-ol <=> ADP + Orthophosphate + Adenosyl cobinamide (R07302, EC 6.3.1.10). Catalysed by adenosylcobinamide-phosphate synthase: COO91_06817.
4) Adenosyl cobinamide => Adenosyl cobinamide phosphate. Adenosyl cobinamide + ATP <=> Adenosyl cobinamide phosphate + ADP (R05221, EC 2.7.1.156). Catalysed by adenosylcobinamide kinase / adenosylcobinamide-phosphate guanylyltransferase: COO91_02997. Alternatively: Adenosyl cobinamide + GTP <=> Adenosyl cobinamide phosphate + GDP (R06558, EC 2.7.1.156). Catalysed by adenosylcobinamide kinase / adenosylcobinamide-phosphate guanylyltransferase: COO91_02997.
Alternative to steps 3-4: Adenosyl cobyrinate hexaamide => Adenosyl cobinamide phosphate. Adenosyl cobyrinate hexaamide + D-1-Aminopropan-2-ol O-phosphate + ATP <=> Adenosyl cobinamide phosphate + ADP + Orthophosphate (R06529, EC 6.3.1.10). Catalysed by adenosylcobinamide-phosphate synthase: COO91_06817.
5) Adenosyl cobinamide phosphate => Adenosine-GDP-cobinamide. Adenosyl cobinamide phosphate + GTP <=> Adenosine-GDP-cobinamide + Diphosphate (R05222, EC 2.7.7.62). Catalysed by adenosylcobinamide kinase / adenosylcobinamide-phosphate guanylyltransferase: COO91_02997.
6) New starting compound: Dimethylbenzimidazole => N1-(5-Phospho-alpha-D-ribosyl)-5,6-dimethylbenzimidazole. Reaction R04148. No gene is listed for this step.
7) N1-(5-Phospho-alpha-D-ribosyl)-5,6-dimethylbenzimidazole => alpha-Ribazole. Reaction R04594. No gene is listed for this step.
8) Adenosine-GDP-cobinamide + alpha-Ribazole => Cobamide coenzyme. Cobamide coenzyme + GMP <=> Adenosine-GDP-cobinamide + alpha-Ribazole (R05223, EC 2.7.8.26). Catalysed by adenosylcobinamide-GDP ribazoletransferase: COO91_06991.

Pimeloyl-ACP biosynthesis, BioC-BioH pathway, malonyl-ACP => pimeloyl-ACP (module M00572, partly present)
1) Malonyl-[acyl-carrier protein] => Malonyl-[acp] methyl ester. Reaction R09543. No gene is listed for this step.
2) Malonyl-[acp] methyl ester => 3-Ketoglutaryl-[acp] methyl ester. Malonyl-[acp] methyl ester + Malonyl-[acyl-carrier protein] <=> 3-Ketoglutaryl-[acp] methyl ester + CO2 + Acyl-carrier protein (R10115, EC 2.3.1.179). Catalysed by 3-oxoacyl-[acyl-carrier-protein] synthase II: COO91_05326, COO91_06697.
3) 3-Ketoglutaryl-[acp] methyl ester => 3-Hydroxyglutaryl-[acp] methyl ester. 3-Ketoglutaryl-[acp] methyl ester + NADPH + H+ <=> 3-Hydroxyglutaryl-[acp] methyl ester + NADP+ (R10116, EC 1.1.1.100). Catalysed by 3-oxoacyl-[acyl-carrier protein] reductase: COO91_02196, COO91_08656, COO91_08716, COO91_10528.
4) 3-Hydroxyglutaryl-[acp] methyl ester => Enoylglutaryl-[acp] methyl ester. 3-Hydroxyglutaryl-[acp] methyl ester <=> Enoylglutaryl-[acp] methyl ester + H2O (R10117, EC 4.2.1.59). Catalysed by 3-hydroxyacyl-[acyl-carrier-protein] dehydratase: COO91_03904.
5) Enoylglutaryl-[acp] methyl ester => Glutaryl-[acp] methyl ester. Enoylglutaryl-[acp] methyl ester + NADPH + H+ <=> Glutaryl-[acp] methyl ester + NADP+ (R10118, EC 1.3.1.10). Catalysed by enoyl-[acyl-carrier protein] reductase I: COO91_02425.
6) Glutaryl-[acp] methyl ester => 3-Ketopimeloyl-[acp] methyl ester. Glutaryl-[acp] methyl ester + Malonyl-[acyl-carrier protein] <=> 3-Ketopimeloyl-[acp] methyl ester + CO2 + Acyl-carrier protein (R10119, EC 2.3.1.179). Catalysed by 3-oxoacyl-[acyl-carrier-protein] synthase II: COO91_05326, COO91_06697.
7) 3-Ketopimeloyl-[acp] methyl ester => 3-Hydroxypimeloyl-[acp] methyl ester. 3-Ketopimeloyl-[acp] methyl ester + NADPH + H+ <=> 3-Hydroxypimeloyl-[acp] methyl ester + NADP+ (R10120, EC 1.1.1.100). Catalysed by 3-oxoacyl-[acyl-carrier protein] reductase: COO91_02196, COO91_08656, COO91_08716, COO91_10528.
8) 3-Hydroxypimeloyl-[acp] methyl ester => Enoylpimeloyl-[acp] methyl ester. 3-Hydroxypimeloyl-[acp] methyl ester <=> Enoylpimeloyl-[acp] methyl ester + H2O (R10121, EC 4.2.1.59). Catalysed by 3-hydroxyacyl-[acyl-carrier-protein] dehydratase: COO91_03904.
9) Enoylpimeloyl-[acp] methyl ester => Pimeloyl-[acyl-carrier protein] methyl ester. Enoylpimeloyl-[acp] methyl ester + NADPH + H+ <=> Pimeloyl-[acyl-carrier protein] methyl ester + NADP+ (R10122, EC 1.3.1.10). Catalysed by enoyl-[acyl-carrier protein] reductase I: COO91_02425.
10) Pimeloyl-[acyl-carrier protein] methyl ester => Pimeloyl-[acyl-carrier protein]. Reaction R09725. No gene is listed for this step.

De novo pyrimidine biosynthesis, glutamine (+ PRPP) => UMP (module M00051, partly present)
1) L-Glutamine => Carbamoyl phosphate. 2 ATP + L-Glutamine + HCO3- + H2O <=> 2 ADP + Orthophosphate + L-Glutamate + Carbamoyl phosphate (R00575, EC 6.3.5.5). Catalysed by carbamoyl-phosphate synthase large subunit: COO91_02736; carbamoyl-phosphate synthase small subunit: COO91_07142.
2) Carbamoyl phosphate => N-Carbamoyl-L-aspartate. Carbamoyl phosphate + L-Aspartate <=> Orthophosphate + N-Carbamoyl-L-aspartate (R01397, EC 2.1.3.2). Catalysed by aspartate carbamoyltransferase catalytic subunit: COO91_02689.
3) N-Carbamoyl-L-aspartate => (S)-Dihydroorotate. (S)-Dihydroorotate + H2O <=> N-Carbamoyl-L-aspartate (R01993, EC 3.5.2.3). Catalysed by dihydroorotase: COO91_01843, COO91_08870.
4) (S)-Dihydroorotate => Orotate. (S)-Dihydroorotate + Quinone <=> Orotate + Hydroquinone (R01868, EC 1.3.5.2). Catalysed by dihydroorotate dehydrogenase: COO91_02271.
5) Orotate + 5-Phospho-alpha-D-ribose 1-diphosphate => Orotidine 5'-phosphate. Orotidine 5'-phosphate + Diphosphate <=> Orotate + 5-Phospho-alpha-D-ribose 1-diphosphate (R01870, EC 2.4.2.10). Catalysed by orotate phosphoribosyltransferase: COO91_06500, COO91_10008; uridine monophosphate synthetase: COO91_03308.
6) Orotidine 5'-phosphate => UMP. Orotidine 5'-phosphate <=> UMP + CO2 (R00965, EC 4.1.1.23). Catalysed by orotidine-5'-phosphate decarboxylase: COO91_04545; uridine monophosphate synthetase: COO91_03308.

Thiamine biosynthesis, prokaryotes, AIR (+ DXP/tyrosine) => TMP/TPP (module M00127, partly present)
1) Sulfur-carrier protein => Adenylyl-[sulfur-carrier protein]. Reaction R07459. No gene is listed for this step.
2) Adenylyl-[sulfur-carrier protein] => Thiocarboxy-[sulfur-carrier protein]. Reaction R07461. No gene is listed for this step.
3) New starting compound: L-Tyrosine => Iminoglycine. Reaction R10246. No gene is listed for this step.
4) 1-Deoxy-D-xylulose 5-phosphate + Iminoglycine + Thiocarboxy-[sulfur-carrier protein] => 2-[(2R,5Z)-2-Carboxy-4-methylthiazol-5(2H)-ylidene]ethyl phosphate. 1-Deoxy-D-xylulose 5-phosphate + Iminoglycine + Thiocarboxy-[sulfur-carrier protein] <=> 2-[(2R,5Z)-2-Carboxy-4-methylthiazol-5(2H)-ylidene]ethyl phosphate + Sulfur-carrier protein + 2 H2O (R10247, EC 2.8.1.10). Catalysed by thiazole synthase: COO91_04352.
5) 2-[(2R,5Z)-2-Carboxy-4-methylthiazol-5(2H)-ylidene]ethyl phosphate => 2-(2-Carboxy-4-methylthiazol-5-yl)ethyl phosphate. Reaction R09977. No gene is listed for this step.
6) New starting compound: Aminoimidazole ribotide => 4-Amino-2-methyl-5-(phosphooxymethyl)pyrimidine. Aminoimidazole ribotide + S-Adenosyl-L-methionine <=> 4-Amino-2-methyl-5-(phosphooxymethyl)pyrimidine + 5'-Deoxyadenosine + L-Methionine + Formate + CO (R03472, EC 4.1.99.17). Catalysed by phosphomethylpyrimidine synthase: COO91_00496.
7) 4-Amino-2-methyl-5-(phosphooxymethyl)pyrimidine => 4-Amino-5-hydroxymethyl-2-methylpyrimidine diphosphate. ATP + 4-Amino-2-methyl-5-(phosphooxymethyl)pyrimidine <=> ADP + 4-Amino-5-hydroxymethyl-2-methylpyrimidine diphosphate (R04509, EC 2.7.4.7). Catalysed by hydroxymethylpyrimidine/phosphomethylpyrimidine kinase: COO91_04128.
8) 4-Amino-5-hydroxymethyl-2-methylpyrimidine diphosphate + 2-(2-Carboxy-4-methylthiazol-5-yl)ethyl phosphate => Thiamin monophosphate. 4-Amino-5-hydroxymethyl-2-methylpyrimidine diphosphate + 2-(2-Carboxy-4-methylthiazol-5-yl)ethyl phosphate <=> Thiamin monophosphate + Diphosphate + CO2 (R10712, EC 2.5.1.3). Catalysed by thiamine-phosphate pyrophosphorylase: COO91_04392.
9) Thiamin monophosphate => Thiamin diphosphate. ATP + Thiamin monophosphate <=> ADP + Thiamin diphosphate (R00617, EC 2.7.4.16). Catalysed by thiamine-monophosphate kinase: COO91_05460.

Pantothenate biosynthesis, valine/L-aspartate => pantothenate (module M00119, partly present)
1) L-Valine <=> 3-Methyl-2-oxobutanoic acid. Reaction R01214. No gene is listed for this step.
2) 3-Methyl-2-oxobutanoic acid => 2-Dehydropantoate. 5,10-Methylenetetrahydrofolate + 3-Methyl-2-oxobutanoic acid + H2O <=> Tetrahydrofolate + 2-Dehydropantoate (R01226, EC 2.1.2.11). Catalysed by 3-methyl-2-oxobutanoate hydroxymethyltransferase: COO91_05990.
3) 2-Dehydropantoate => (R)-Pantoate. (R)-Pantoate + NADP+ <=> 2-Dehydropantoate + NADPH + H+ (R02472, EC 1.1.1.169). Catalysed by 2-dehydropantoate 2-reductase: COO91_01674, COO91_04087.
4) New starting compound: L-Aspartate => beta-Alanine. L-Aspartate <=> beta-Alanine + CO2 (R00489, EC 4.1.1.11). Catalysed by aspartate 1-decarboxylase: COO91_06325.
5) (R)-Pantoate + beta-Alanine => Pantothenate. ATP + (R)-Pantoate + beta-Alanine <=> AMP + Diphosphate + Pantothenate (R02473, EC 6.3.2.1). Catalysed by pantoate ligase / CMP/dCMP kinase: COO91_00329.

C1-unit interconversion, prokaryotes (module M00140, partly present)
1) Tetrahydrofolate => 5,10-Methylenetetrahydrofolate. 5,10-Methylenetetrahydrofolate + Glycine + H2O <=> Tetrahydrofolate + L-Serine (R00945, EC 2.1.2.1). Catalysed by glycine hydroxymethyltransferase: COO91_02661.
2) 5,10-Methylenetetrahydrofolate <=> 5,10-Methenyltetrahydrofolate. 5,10-Methylenetetrahydrofolate + NADP+ <=> 5,10-Methenyltetrahydrofolate + NADPH (R01220, EC 1.5.1.5). Catalysed by methylenetetrahydrofolate dehydrogenase (NADP+) / methenyltetrahydrofolate cyclohydrolase: COO91_04113.
3) 5,10-Methenyltetrahydrofolate <=> 10-Formyltetrahydrofolate. 5,10-Methenyltetrahydrofolate + H2O <=> 10-Formyltetrahydrofolate + H+ (R01655, EC 3.5.4.9). Catalysed by methylenetetrahydrofolate dehydrogenase (NADP+) / methenyltetrahydrofolate cyclohydrolase: COO91_04113.
4) 10-Formyltetrahydrofolate => Tetrahydrofolate. Reaction R00943. No gene is listed for this step.

Further reactions
Chorismate <=> 4-Hydroxybenzoate. 4-Hydroxybenzoate + Pyruvate <=> Chorismate (R01302, EC 4.1.3.40). Catalysed by chorismate lyase: COO91_02885.
4-Hydroxybenzoate + all-trans-Polyprenyl diphosphate => 4-Hydroxy-3-polyprenylbenzoate. all-trans-Polyprenyl diphosphate + 4-Hydroxybenzoate <=> 4-Hydroxy-3-polyprenylbenzoate + Diphosphate (R05000, EC 2.5.1.39). Catalysed by 4-hydroxybenzoate polyprenyltransferase: COO91_08937.
4-Hydroxy-3-polyprenylbenzoate => 2-Polyprenylphenol. 2-Polyprenylphenol + CO2 <=> 4-Hydroxy-3-polyprenylbenzoate (R04985, EC 4.1.1.98). Catalysed by 4-hydroxy-3-polyprenylbenzoate decarboxylase: COO91_05434; flavin prenyltransferase: COO91_07408.
2-Polyprenyl-6-methoxyphenol => 2-Methoxy-6-all-trans-polyprenyl-1,4-benzoquinol. 2-Polyprenyl-6-methoxyphenol + Oxygen <=> 2-Methoxy-6-all-trans-polyprenyl-1,4-benzoquinol + H2O (R12658, EC 1.14.13.-). Catalysed by 2-octaprenyl-6-methoxyphenol hydroxylase: COO91_09041.
Coproporphyrin III => Fe-coproporphyrin III. Fe-coproporphyrin III + 2 H+ <=> Coproporphyrin III + Fe2+ (R11329, EC 4.99.1.9). Catalysed by protoporphyrin/coproporphyrin ferrochelatase: COO91_03164, COO91_03493.
D-Fructose 6-phosphate => D-Mannose 6-phosphate. D-Mannose 6-phosphate <=> D-Fructose 6-phosphate (R00772, EC 5.3.1.8). Catalysed by mannose-6-phosphate isomerase: COO91_04530, COO91_06450.
D-Mannose 1-phosphate => GDP-mannose. GTP + D-Mannose 1-phosphate <=> Diphosphate + GDP-mannose (R00885, EC 2.7.7.13). Catalysed by mannose-1-phosphate guanylyltransferase: COO91_07228.
7,8-Dihydroneopterin => 6-(Hydroxymethyl)-7,8-dihydropterin. 7,8-Dihydroneopterin <=> Glycolaldehyde + 6-(Hydroxymethyl)-7,8-dihydropterin (R03504, EC 4.1.2.25). Catalysed by 7,8-dihydroneopterin aldolase/epimerase/oxygenase: COO91_04402.
6-(Hydroxymethyl)-7,8-dihydropterin => Dihydropteroate. 6-(Hydroxymethyl)-7,8-dihydropterin + 4-Aminobenzoate <=> Dihydropteroate + H2O (R03066, EC 2.5.1.15). Catalysed by dihydropteroate synthase: COO91_06513.
6-Hydroxymethyl-7,8-dihydropterin diphosphate => Dihydropteroate. 6-Hydroxymethyl-7,8-dihydropterin diphosphate + 4-Aminobenzoate <=> Diphosphate + Dihydropteroate (R03067, EC 2.5.1.15). Catalysed by dihydropteroate synthase: COO91_06513.
Dihydropteroate => Dihydrofolate. ATP + Dihydropteroate + L-Glutamate <=> ADP + Orthophosphate + Dihydrofolate (R02237, EC 6.3.2.12, 6.3.2.17). Catalysed by dihydrofolate synthase / folylpolyglutamate synthase: COO91_09002.
D-Glucose 1-phosphate => UDP-glucose. UTP + D-Glucose 1-phosphate <=> Diphosphate + UDP-glucose (R00289, EC 2.7.7.9). Catalysed by UTP--glucose-1-phosphate uridylyltransferase: COO91_06931.
UDP-glucose => UDP-glucuronate. UDP-glucose + H2O + 2 NAD+ <=> UDP-glucuronate + 2 NADH + 2 H+ (R00286, EC 1.1.1.22). Catalysed by UDPglucose 6-dehydrogenase: COO91_02665.
3-Amino-2-oxopropyl phosphate => Pyridoxine phosphate. 3-Amino-2-oxopropyl phosphate + 1-Deoxy-D-xylulose 5-phosphate <=> Pyridoxine phosphate + Orthophosphate + 2 H2O (R05838, EC 2.6.99.2). Catalysed by pyridoxine 5-phosphate synthase: COO91_04121, COO91_08786.
Pyridoxine phosphate => Pyridoxal phosphate. Pyridoxine phosphate + Oxygen <=> Hydrogen peroxide + Pyridoxal phosphate (R00278, EC 1.4.3.5). Catalysed by pyridoxamine 5'-phosphate oxidase: COO91_07224, COO91_07592.
5-Amino-6-(1-D-ribitylamino)uracil => 5-Amino-5-(4-hydroxybenzyl)-6-(D-ribitylimino)-5,6-dihydrouracil. 5-Amino-6-(1-D-ribitylamino)uracil + L-Tyrosine + S-Adenosyl-L-methionine <=> 5-Amino-5-(4-hydroxybenzyl)-6-(D-ribitylimino)-5,6-dihydrouracil + Iminoglycine + L-Methionine + 5'-Deoxyadenosine (R12161, EC 2.5.1.147). Catalysed by 5-amino-6-(D-ribitylamino)uracil---L-tyrosine 4-hydroxyphenyl transferase: COO91_07430.
5-Amino-5-(4-hydroxybenzyl)-6-(D-ribitylimino)-5,6-dihydrouracil => 7,8-Didemethyl-8-hydroxy-5-deazariboflavin. 5-Amino-5-(4-hydroxybenzyl)-6-(D-ribitylimino)-5,6-dihydrouracil + S-Adenosyl-L-methionine <=> 7,8-Didemethyl-8-hydroxy-5-deazariboflavin + Ammonia + L-Methionine + 5'-Deoxyadenosine (R12162, EC 4.3.1.32). Catalysed by 7,8-didemethyl-8-hydroxy-5-deazariboflavin synthase: COO91_05770.
7,8-Diaminononanoate => Dethiobiotin. ATP + 7,8-Diaminononanoate + CO2 <=> ADP + Orthophosphate + Dethiobiotin (R03182, EC 6.3.3.3). Catalysed by dethiobiotin synthetase: COO91_07563.
(2R)-O-Phospho-3-sulfolactate => (2R)-3-Sulfolactate. (2R)-O-Phospho-3-sulfolactate + H2O <=> (2R)-3-Sulfolactate + Orthophosphate (R05789, EC 3.1.3.71). Catalysed by 2-phosphosulfolactate phosphatase: COO91_03766, COO91_06399.
3-Aminopropanal => beta-Alanine. 3-Aminopropanal + NAD+ + H2O <=> beta-Alanine + NADH + H+ (R00904, EC 1.2.1.3). Catalysed by aldehyde dehydrogenase (NAD+): COO91_02351, COO91_02963.
gamma-L-Glutamyl-L-cysteine => Glutathione. ATP + gamma-L-Glutamyl-L-cysteine + Glycine <=> ADP + Orthophosphate + Glutathione (R00497, EC 6.3.2.3). Catalysed by glutathione synthase: COO91_05764.
2-Methyl-6-solanyl-1,4-benzoquinol => Plastoquinol-9. S-Adenosyl-L-methionine + 2-Methyl-6-solanyl-1,4-benzoquinol <=> S-Adenosyl-L-homocysteine + Plastoquinol-9 (R10709, EC 2.1.1.295). Catalysed by MPBQ/MSBQ methyltransferase: COO91_01274, COO91_04730.
7,8-Dihydroneopterin 3'-triphosphate => 7,8-Dihydroneopterin. 7,8-Dihydroneopterin 3'-triphosphate + 3 H2O <=> 7,8-Dihydroneopterin + 3 Orthophosphate (R04620, EC 3.1.3.1). Catalysed by alkaline phosphatase D: COO91_00793, COO91_04108, COO91_06983, COO91_08686.
Chorismate => 4-Amino-4-deoxychorismate. Chorismate + L-Glutamine <=> 4-Amino-4-deoxychorismate + L-Glutamate (R01716, EC 2.6.1.85). Catalysed by para-aminobenzoate synthetase component I: COO91_03211.
4-Amino-4-deoxychorismate => 4-Aminobenzoate. 4-Amino-4-deoxychorismate <=> 4-Aminobenzoate + Pyruvate (R05553, EC 4.1.3.38). Catalysed by 4-amino-4-deoxychorismate lyase: COO91_03728.
Phylloquinone => Phylloquinol. Phylloquinone + NADH + H+ <=> Phylloquinol + NAD+ (R03816, EC 1.6.5.2). Catalysed by NAD(P)H dehydrogenase (quinone): COO91_09406, COO91_09488.
Heme => Heme O. Heme + H2O + trans,trans-Farnesyl diphosphate <=> Heme O + Diphosphate (R07411, EC 2.5.1.141). Catalysed by heme o synthase: COO91_03030.
Heme O => Heme A. Heme O + H2O + 2 Acceptor <=> Heme A + 2 Reduced acceptor (R07412, EC 1.17.99.9). Catalysed by heme a synthase: COO91_03029.
GTP => 7,8-Dihydroneopterin 3'-triphosphate. GTP + H2O <=> 7,8-Dihydroneopterin 3'-triphosphate + Formate (R00424, EC 3.5.4.16). Catalysed by GTP cyclohydrolase IA: COO91_03204.
7,8-Dihydroneopterin 3'-triphosphate => 6-Pyruvoyltetrahydropterin. 7,8-Dihydroneopterin 3'-triphosphate <=> 6-Pyruvoyltetrahydropterin + Triphosphate (R04286, EC 4.2.3.12). Catalysed by 6-pyruvoyltetrahydropterin/6-carboxytetrahydropterin synthase: COO91_06379.
4-Methyl-5-(2-phosphooxyethyl)thiazole + 4-Amino-5-hydroxymethyl-2-methylpyrimidine diphosphate => Thiamin monophosphate. 4-Amino-5-hydroxymethyl-2-methylpyrimidine diphosphate + 4-Methyl-5-(2-phosphooxyethyl)thiazole <=> Diphosphate + Thiamin monophosphate (R03223, EC 2.5.1.3). Catalysed by thiamine-phosphate pyrophosphorylase: COO91_04392.
Menaquinone => Menaquinol. Menaquinone + H+ + NADH <=> Menaquinol + NAD+ (R02964, EC 1.6.5.2). Catalysed by NAD(P)H dehydrogenase (quinone): COO91_09406, COO91_09488.
NAD+ => NADP+. ATP + NAD+ <=> ADP + NADP+ (R00104, EC 2.7.1.23). Catalysed by NAD+ kinase: COO91_02988, COO91_05819.
Tetrahydrofolate <=> THF-L-glutamate. ATP + Tetrahydrofolate + L-Glutamate <=> ADP + Orthophosphate + THF-L-glutamate (R00942, EC 6.3.2.17). Catalysed by dihydrofolate synthase / folylpolyglutamate synthase: COO91_09002.
Thiamine => 5-(2-Hydroxyethyl)-4-methylthiazole + 4-Amino-5-hydroxymethyl-2-methylpyrimidine. Thiamine + H2O <=> 4-Amino-5-hydroxymethyl-2-methylpyrimidine + 5-(2-Hydroxyethyl)-4-methylthiazole + H+ (R02133, EC 3.5.99.2). Catalysed by thiaminase (transcriptional activator TenA): COO91_04084.
4-Amino-5-hydroxymethyl-2-methylpyrimidine => 4-Amino-2-methyl-5-(phosphooxymethyl)pyrimidine. ATP + 4-Amino-5-hydroxymethyl-2-methylpyrimidine <=> ADP + 4-Amino-2-methyl-5-(phosphooxymethyl)pyrimidine (R03471, EC 2.7.1.49). Catalysed by hydroxymethylpyrimidine/phosphomethylpyrimidine kinase: COO91_04128.
Enzyme N6-(dihydrolipoyl)lysine <=> Enzyme N6-(lipoyl)lysine. Enzyme N6-(dihydrolipoyl)lysine + NAD+ <=> Enzyme N6-(lipoyl)lysine + NADH + H+ (R07618, EC 1.8.1.4). Catalysed by dihydrolipoyl dehydrogenase: COO91_06008.
L-Methionine => S-Adenosyl-L-methionine. Orthophosphate + Diphosphate + S-Adenosyl-L-methionine <=> ATP + L-Methionine + H2O (R00177, EC 2.5.1.6). Catalysed by S-adenosylmethionine synthetase: COO91_04662.
Nicotinate => Nicotinate D-ribonucleotide. Nicotinate D-ribonucleotide + Diphosphate + ADP + Orthophosphate <=> Nicotinate + 5-Phospho-alpha-D-ribose 1-diphosphate + ATP + H2O + H+ (R01724, EC 6.3.4.21). Catalysed by nicotinate phosphoribosyltransferase: COO91_05850.
Cob(I)alamin => Cobamide coenzyme. ATP + Cob(I)alamin <=> Triphosphate + Cobamide coenzyme (R01492, EC 2.5.1.17). Catalysed by cob(I)alamin adenosyltransferase: COO91_03264; cob(I)alamin adenosyltransferase: COO91_04226, COO91_06186.
3-(4-Hydroxyphenyl)pyruvate => Homogentisate. 3-(4-Hydroxyphenyl)pyruvate + Oxygen <=> Homogentisate + CO2 (R02521, EC 1.13.11.27). Catalysed by 4-hydroxyphenylpyruvate dioxygenase: COO91_04202.
L-Cysteine => [Enzyme]-S-sulfanylcysteine. [Enzyme]-cysteine + L-Cysteine <=> [Enzyme]-S-sulfanylcysteine + L-Alanine (R07460, EC 2.8.1.7). Catalysed by cysteine desulfurase: COO91_00294, COO91_05507, COO91_06310.
Octanoic acid => [Lipoyl-carrier protein E2]-N6-octanoyl-L-lysine. ATP + Octanoic acid + Lipoyl-carrier protein E2 <=> [Lipoyl-carrier protein E2]-N6-octanoyl-L-lysine + AMP + Diphosphate (R12429, EC 6.3.1.20). Catalysed by lipoate---protein ligase: COO91_01719.
THF-polyglutamate <=> THF-polyglutamate. ATP + THF-polyglutamate(n) + L-Glutamate <=> ADP + Orthophosphate + THF-polyglutamate(n+1) (R04241, EC 6.3.2.17). Catalysed by dihydrofolate synthase / folylpolyglutamate synthase: COO91_09002.

Other genes on the map
COO91_08906: folK, 2-amino-4-hydroxy-6-hydroxymethyldihydropteridine diphosphokinase [K00950; EC 2.7.6.3]

Modules complete in this genome
Tocopherol/tocotorienol biosynthesis, homogentisate + phytyl/geranylgeranyl-PP => tocopherol/tocotorienol (M00112)
Adenine ribonucleotide biosynthesis, IMP => ADP,ATP (M00049)
Pyrimidine ribonucleotide biosynthesis, UMP => UDP/UTP,CDP/CTP (M00052)
NAD biosynthesis, aspartate => quinolinate => NAD (M00115)
Coenzyme A biosynthesis, pantothenate => CoA (M00120)
Heme biosynthesis, plants and bacteria, glutamate => heme (M00121)
Lipoic acid biosynthesis, plants and bacteria, octanoyl-ACP => dihydrolipoyl-E2/H (M00881)
Molybdenum cofactor biosynthesis, GTP => molybdenum cofactor (M00880)
Phylloquinone biosynthesis, chorismate (+ phytyl-PP) => phylloquinol (M00932)
Biotin biosynthesis, BioU pathway, pimeloyl-ACP/CoA => biotin (M00950)
